Nucleotide Salvage Pathway in an organism or community that the file does not name
Subsystem of gapfilled (petemeng/metagenomics-best-practices), a genome-scale metabolic model of an organism or community that the file does not name. It holds 96 reactions and 73 genes.
The model file names no subsystems; reactions are grouped by the subsystem or pathway that their identifiers have in BiGG, VMH, KEGG or MetaCyc, so a group may be only a fragment of its pathway.

- AMP + ATP <=> 2 ADP in the cytosol. Adenylate kinase (EC 2.7.4.3), encoded by SGB_021__k141_36353_11 or SGB_021__k141_7179_3.
- AMP + GTP <=> ADP + GDP in the cytosol. Adentylate kinase (GTP) (EC 2.7.4.10, 2.7.4.4), encoded by SGB_021__k141_26572_4 or SGB_021__k141_7179_3.
- AMP + ITP <=> ADP + IDP in the cytosol. Adentylate kinase (ITP), encoded by SGB_021__k141_7179_3.
- ATP => CAMP + Diphosphate in the cytosol. Adenylate cyclase (EC 4.6.1.1), encoded by SGB_021__k141_10919_1 or SGB_021__k141_18500_9 or SGB_021__k141_19242_6 or SGB_021__k141_28532_4 or SGB_021__k141_51668_3 or (SGB_021__k141_10919_1 and SGB_021__k141_13523_3).
- CAMP + H2O => AMP + H+ in the cytosol. 3',5'-cyclic-nucleotide phosphodiesterase (EC 3.1.4.17, 3.1.4.53), encoded by SGB_021__k141_13296_4 or SGB_021__k141_42634_2 or SGB_021__k141_5328_2.
- Cytosine + H2O + H+ => Ammonium + Uracil in the cytosol. Cytosine deaminase (EC 3.5.4.1), encoded by SGB_021__k141_22422_16 or SGB_021__k141_27429_17 or SGB_021__k141_5075_12.
- Deoxyuridine + Phosphate <=> 2-Deoxy-D-ribose 1-phosphate + Uracil in the cytosol. Deoxyuridine phosphorylase (EC 2.4.2.1, 2.4.2.2, 2.4.2.3, 2.4.2.4), encoded by SGB_021__k141_45155_22.
- Deoxyadenosine + Phosphate <=> 2-Deoxy-D-ribose 1-phosphate + Adenine in the cytosol. Purine-nucleoside phosphorylase (Deoxyadenosine) (EC 2.4.2.1), encoded by SGB_021__k141_34044_4 or SGB_021__k141_37359_2.
- Deoxyguanosine + Phosphate <=> 2-Deoxy-D-ribose 1-phosphate + Guanine in the cytosol. Purine-nucleoside phosphorylase (Deoxyguanosine) (EC 2.4.2.1, 2.4.2.4), encoded by SGB_021__k141_37359_2.
- Deoxyinosine + Phosphate <=> 2-Deoxy-D-ribose 1-phosphate + Hypoxanthine in the cytosol. Purine-nucleoside phosphorylase (Deoxyinosine) (EC 2.4.2.1, 2.4.2.4), encoded by SGB_021__k141_34044_4 or SGB_021__k141_37359_2.
- Phosphate + Thymidine <=> 2-Deoxy-D-ribose 1-phosphate + Thymine in the cytosol. Thymidine phosphorylase (EC 2.4.2.2, 2.4.2.4), encoded by SGB_021__k141_45155_22.
- Hypoxanthine + 5-Phospho-alpha-D-ribose 1-diphosphate => IMP + Diphosphate in the cytosol. Hypoxanthine phosphoribosyltransferase (Hypoxanthine) (EC 2.4.2.8), encoded by SGB_021__k141_55030_8.
- H2O + IMP => Inosine + Phosphate in the cytosol. 5'-nucleotidase (IMP) (EC 3.1.3.5, 3.1.3.99), encoded by SGB_021__k141_38218_8.
- H2O + Inosine => Hypoxanthine + D-Ribose in the cytosol. Inosine hydrolase (EC 3.2.2.1, 3.2.2.2, 3.2.2.8), encoded by SGB_021__k141_21113_4 or SGB_021__k141_41855_4.
- Inosine + Phosphate <=> Hypoxanthine + Alpha-D-Ribose 1-phosphate in the cytosol. Purine-nucleoside phosphorylase (Inosine) (EC 2.4.2.1, 2.4.2.15), encoded by SGB_021__k141_34044_4 or SGB_021__k141_37359_2.
- Adenosine + Phosphate <=> Adenine + Alpha-D-Ribose 1-phosphate in the cytosol. Purine-nucleoside phosphorylase (Adenosine) (EC 2.4.2.1), encoded by SGB_021__k141_34044_4 or SGB_021__k141_37359_2.
- Adenine + H2O + H+ => Hypoxanthine + Ammonium in the cytosol. Adenine deaminase (EC 3.5.4.2), encoded by SGB_021__k141_56363_8.
- Adenine + 5-Phospho-alpha-D-ribose 1-diphosphate => AMP + Diphosphate in the cytosol. Adenine phosphoribosyltransferase (EC 2.4.2.7, 2.4.2.8), encoded by SGB_021__k141_23771_3.
- Guanosine + Phosphate <=> Guanine + Alpha-D-Ribose 1-phosphate in the cytosol. Purine-nucleoside phosphorylase (Guanosine) (EC 2.4.2.1, 2.4.2.15), encoded by SGB_021__k141_34044_4 or SGB_021__k141_37359_2.
- Guanine + H2O + H+ => Ammonium + Xanthine in the cytosol. Guanine deaminase (EC 3.5.4.3), encoded by SGB_021__k141_26313_1 or SGB_021__k141_5075_12.
- Phosphate + Xanthosine <=> Alpha-D-Ribose 1-phosphate + Xanthine in the cytosol. Purine-nucleoside phosphorylase (Xanthosine) (EC 2.4.2.-, 2.4.2.1), encoded by SGB_021__k141_34044_4 or SGB_021__k141_37359_2.
- Phosphate + Uridine <=> Alpha-D-Ribose 1-phosphate + Uracil in the cytosol. Pyrimidine-nucleoside phosphorylase (uracil) (EC 2.4.2.2, 2.4.2.3), encoded by SGB_021__k141_45155_22.
- 5-Phospho-alpha-D-ribose 1-diphosphate + Uracil => Diphosphate + UMP in the cytosol. Uracil phosphoribosyltransferase (EC 2.4.2.9), encoded by SGB_021__k141_45155_41.
- H2O + UMP => Phosphate + Uridine in the cytosol. 5'-nucleotidase (UMP) (EC 3.1.3.5), encoded by SGB_021__k141_20350_10 or SGB_021__k141_23095_4 or SGB_021__k141_38218_8.
- ATP + UMP <=> ADP + UDP in the cytosol. UMP kinase (EC 2.7.4.14, 2.7.4.22, 2.7.4.4), encoded by SGB_021__k141_20108_2 or SGB_021__k141_33658_1 or SGB_021__k141_6207_2 or (SGB_021__k141_20108_2 and SGB_021__k141_33658_1).
- 5-Phospho-alpha-D-ribose 1-diphosphate + Xanthine => Diphosphate + Xanthosine 5'-phosphate in the cytosol. Xanthine phosphoribosyltransferase (EC 2.4.2.22, 2.4.2.8), no gene assigned.
- H2O + Xanthosine 5'-phosphate => Phosphate + Xanthosine in the cytosol. 5'-nucleotidase (XMP) (EC 3.1.3.5), encoded by SGB_021__k141_20350_10 or SGB_021__k141_38218_8.
- H2O + Xanthosine => D-Ribose + Xanthine in the cytosol. Xanthosine hydrolase (EC 3.2.2.1), encoded by SGB_021__k141_21113_4 or SGB_021__k141_41855_4.
- Guanine + 5-Phospho-alpha-D-ribose 1-diphosphate => GMP + Diphosphate in the cytosol. Guanine phosphoribosyltransferase (EC 2.4.2.22, 2.4.2.7, 2.4.2.8), encoded by SGB_021__k141_23771_3 or SGB_021__k141_55030_8.
- ATP + GMP <=> ADP + GDP in the cytosol. Guanylate kinase (GMP:ATP) (EC 2.7.4.8), encoded by SGB_021__k141_26572_4.
- GMP + H2O => Guanosine + Phosphate in the cytosol. 5'-nucleotidase (GMP) (EC 3.1.3.5), encoded by SGB_021__k141_20350_10 or SGB_021__k141_23095_4 or SGB_021__k141_38218_8.
- ATP + CMP <=> ADP + CDP in the cytosol. Cytidylate kinase (CMP) (EC 2.7.4.14, 2.7.4.25), encoded by SGB_021__k141_20108_2 or SGB_021__k141_6207_2.
- ATP + CDP <=> ADP + CTP in the cytosol. Nucleoside-diphosphate kinase (ATP:CDP) (EC 2.7.4.6), encoded by SGB_021__k141_36353_11 or SGB_021__k141_57052_8 or SGB_021__k141_7179_3.
- CTP + H2O => CDP + H+ + Phosphate in the cytosol. Nucleoside-triphosphatase (CTP) (EC 3.6.1.15, 3.6.1.5), encoded by SGB_021__k141_26148_4 or SGB_021__k141_47249_11.
- CDP + H+ + Phosphoenolpyruvate => CTP + Pyruvate in the cytosol. Pyruvate kinase(4) (EC 2.7.1.40), encoded by SGB_021__k141_25179_10.
- CTP + Reduced thioredoxin => DCTP + H2O + Oxidized thioredoxin in the cytosol. Ribonucleoside triphosphate reductase  CTP (EC 1.17.4.2), encoded by SGB_021__k141_18055_3 or SGB_021__k141_54383_12.
- DCTP + H2O + H+ => DUTP + Ammonium in the cytosol. DCTP deaminase (EC 3.5.4.13), encoded by SGB_021__k141_35556_6.
- DUTP + H2O => DUMP + H+ + Diphosphate in the cytosol. DUTP diphosphatase (EC 3.6.1.-, 3.6.1.23, 3.6.1.9), encoded by SGB_021__k141_22422_2.
- DUMP + H2O => Deoxyuridine + Phosphate in the cytosol. 5'-nucleotidase (dUMP) (EC 3.1.3.5, 3.1.3.89), encoded by SGB_021__k141_20350_10 or SGB_021__k141_38218_8.
- ATP + Deoxyuridine => ADP + DUMP + H+ in the cytosol. Deoxyuridine kinase (ATP:Deoxyuridine) (EC 2.7.1.145, 2.7.1.21), encoded by SGB_021__k141_40422_12.
- DUMP + 5,10-Methylenetetrahydrofolate => 7,8-Dihydrofolate + DTMP in the cytosol. Thymidylate synthase (EC 2.1.1.45), encoded by SGB_021__k141_20368_13.
- ATP + DTMP <=> ADP + DTDP in the cytosol. DTMP kinase (EC 2.7.4.12, 2.7.4.13, 2.7.4.9), encoded by SGB_021__k141_54383_58.
- ATP + DTDP <=> ADP + DTTP in the cytosol. Nucleoside-diphosphate kinase (ATP:dTDP) (EC 2.7.4.6), encoded by SGB_021__k141_36353_11 or SGB_021__k141_57052_8 or SGB_021__k141_7179_3.
- DTTP + H2O => DTMP + H+ + Diphosphate in the cytosol. Nucleoside triphosphate pyrophosphorylase (dttp) (EC 3.6.1.19, 3.6.1.9), encoded by SGB_021__k141_22422_2 or SGB_021__k141_33698_6 or SGB_021__k141_46618_4.
- DTMP + H2O => Phosphate + Thymidine in the cytosol. 5'-nucleotidase (dTMP) (EC 3.1.3.35, 3.1.3.5, 3.1.3.89), encoded by SGB_021__k141_20350_10 or SGB_021__k141_38218_8.
- ATP + Thymidine => ADP + DTMP + H+ in the cytosol. Thymidine kinase (ATP:thymidine) (EC 2.7.1.145, 2.7.1.21), encoded by SGB_021__k141_40422_12.
- ATP + DUMP <=> ADP + DUDP in the cytosol. Uridylate kinase (dUMP) (EC 2.7.4.13, 2.7.4.4, 2.7.4.9), encoded by SGB_021__k141_33658_1 or SGB_021__k141_6207_2.
- ATP + DUDP <=> ADP + DUTP in the cytosol. Nucleoside-diphosphate kinase (ATP:dUDP) (EC 2.7.4.6), encoded by SGB_021__k141_36353_11 or SGB_021__k141_57052_8 or SGB_021__k141_7179_3.
- ATP + DCDP <=> ADP + DCTP in the cytosol. Nucleoside-diphosphate kinase (ATP:dCDP) (EC 2.7.4.6), encoded by SGB_021__k141_36353_11 or SGB_021__k141_57052_8 or SGB_021__k141_7179_3.
- DCTP + H2O => DCMP + H+ + Diphosphate in the cytosol. Nucleoside triphosphate pyrophosphorylase (dctp) (EC 3.6.1.12, 3.6.1.65, 3.6.1.9), encoded by SGB_021__k141_22422_2 or SGB_021__k141_33698_6.
- ATP + DCMP <=> ADP + DCDP in the cytosol. Cytidylate kinase (dCMP) (EC 2.7.4.13, 2.7.4.14, 2.7.4.25), encoded by SGB_021__k141_20108_2 or SGB_021__k141_6207_2.
- DCMP + H2O => Deoxycytidine + Phosphate in the cytosol. 5'-nucleotidase (dCMP) (EC 3.1.3.5, 3.1.3.89), encoded by SGB_021__k141_20350_10 or SGB_021__k141_38218_8.
- Deoxycytidine + H2O + H+ => Deoxyuridine + Ammonium in the cytosol. Deoxycytidine deaminase (EC 3.5.4.5), encoded by SGB_021__k141_40377_16.
- CTP + Flavodoxin (reduced) - obsolete => DCTP + Flavodoxin (oxidized) - obsolete + H2O in the cytosol. Ribonucleoside-triphosphate reductase (CTP) (flavodoxin), encoded by SGB_021__k141_31727_13.
- CDP + Reduced thioredoxin => DCDP + H2O + Oxidized thioredoxin in the cytosol. Ribonucleoside-diphosphate reductase (CDP) (EC 1.17.4.1), encoded by SGB_021__k141_14180_2 or SGB_021__k141_16343_16 or SGB_021__k141_18055_3 or SGB_021__k141_2835_33 or SGB_021__k141_29097_18 or SGB_021__k141_48107_1 or SGB_021__k141_54383_12.
- 2 GTP => Cyclic diguanosine monophosphate + 2 Diphosphate in the cytosol. Diguanylate cyclase, encoded by SGB_021__k141_10811_30 or SGB_021__k141_32092_2 or SGB_021__k141_42634_2 or SGB_021__k141_45746_15 or SGB_021__k141_52361_17 or SGB_021__k141_55680_2 or SGB_021__k141_7035_2 or SGB_021__k141_8511_3 or SGB_021__k141_935_3.
- GTP + H2O + H+ => Ammonium + XTP in the cytosol. GTP amine hydrolysis (spontaneous), spontaneous (no gene).
- H2O + XTP => H+ + Diphosphate + Xanthosine 5'-phosphate in the cytosol. Nucleoside triphosphate pyrophosphorylase (xtp) (EC 3.6.1.-, 3.6.1.66), encoded by SGB_021__k141_18326_2.
- GTP => 3',5'-Cyclic GMP + Diphosphate in the cytosol. Guanylate cyclase (EC 4.6.1.1, 4.6.1.2), encoded by SGB_021__k141_15954_1 or SGB_021__k141_28532_4 or SGB_021__k141_35602_7 or SGB_021__k141_45746_15 or SGB_021__k141_51668_3.
- 3',5'-Cyclic GMP + H2O => GMP + H+ in the cytosol. 3',5'-cyclic-nucleotide phosphodiesterase (EC 3.1.4.17, 3.1.4.35), encoded by SGB_021__k141_13296_4 or SGB_021__k141_45746_15 or SGB_021__k141_46679_38 or SGB_021__k141_5328_2 or SGB_021__k141_935_3.
- 5-Phosphoguanylyl(3->5)guanosine + H2O => 2 GMP + H+ in the cytosol. Linear diguanylate phosphodiesterase, no gene assigned.
- ATP + GDP <=> ADP + GTP in the cytosol. Nucleoside-diphosphate kinase (ATP:GDP) (EC 2.7.4.6), encoded by SGB_021__k141_36353_11 or SGB_021__k141_57052_8 or SGB_021__k141_7179_3.
- ATP + UDP <=> ADP + UTP in the cytosol. Nucleoside-diphosphate kinase (ATP:UDP) (EC 2.7.4.6), encoded by SGB_021__k141_36353_11 or SGB_021__k141_57052_8 or SGB_021__k141_7179_3.
- H2O + UTP => H+ + Diphosphate + UMP in the cytosol. Nucleoside triphosphate pyrophosphorylase (utp) (EC 3.6.1.8, 3.6.1.9), encoded by SGB_021__k141_46618_4.
- Reduced thioredoxin + UTP => DUTP + H2O + Oxidized thioredoxin in the cytosol. Ribonucleoside triphosphate reductase  UTP (EC 1.17.4.2), encoded by SGB_021__k141_18055_3 or SGB_021__k141_54383_12.
- Flavodoxin (reduced) - obsolete + UTP => DUTP + Flavodoxin (oxidized) - obsolete + H2O in the cytosol. Ribonucleoside-triphosphate reductase (UTP) (flavodoxin), encoded by SGB_021__k141_31727_13.
- ATP + H+ + Nicotinate D-ribonucleotide <=> Deamino-NAD+ + Diphosphate in the cytosol. Nicotinate-nucleotide adenylyltransferase (EC 2.7.7.1, 2.7.7.18), encoded by SGB_021__k141_46204_15.
- CMP + H2O => Cytidine + Phosphate in the cytosol. 5'-nucleotidase (CMP) (EC 3.1.3.5, 3.1.3.91), encoded by SGB_021__k141_20350_10 or SGB_021__k141_23095_4 or SGB_021__k141_38218_8 or SGB_021__k141_45155_9.
- Cytidine + H2O + H+ => Ammonium + Uridine in the cytosol. Cytidine deaminase (EC 3.5.4.5), encoded by SGB_021__k141_40377_16.
- AMP + H2O => Adenosine + Phosphate in the cytosol. 5'-nucleotidase (AMP) (EC 3.1.3.5), encoded by SGB_021__k141_20350_10 or SGB_021__k141_23095_4 or SGB_021__k141_38218_8 or SGB_021__k141_45155_9.
- Adenosine + H2O + H+ => Inosine + Ammonium in the cytosol. Adenosine deaminase (EC 3.5.4.4), encoded by SGB_021__k141_5075_12.
- Adenosine + ATP => ADP + AMP + H+ in the cytosol. Adenosine kinase (EC 2.7.1.20, 2.7.1.74), encoded by SGB_021__k141_51849_6 or SGB_021__k141_7179_3.
- H2O + ITP => H+ + IDP + Phosphate in the cytosol. Nucleoside-triphosphatase (ITP) (EC 3.6.1.5), encoded by SGB_021__k141_26148_4.
- GTP + H2O => GDP + H+ + Phosphate in the cytosol. Nucleoside-triphosphatase (GTP) (EC 3.6.1.15, 3.6.1.5, 3.6.5.1, 3.6.5.2, 3.6.5.3, 3.6.5.4, 3.6.5.5, 3.6.5.6), encoded by SGB_021__k141_26148_4 or SGB_021__k141_27110_11 or SGB_021__k141_34044_5 or SGB_021__k141_4740_5 or SGB_021__k141_49752_23 or SGB_021__k141_49883_8 or (SGB_021__k141_18326_2 and SGB_021__k141_34044_5 and SGB_021__k141_8899_1).
- GTP + H2O => GMP + H+ + Diphosphate in the cytosol. Nucleoside triphosphate pyrophosphorylase (gtp) (EC 3.6.1.-, 3.6.1.8, 3.6.1.9), encoded by SGB_021__k141_22422_2.
- H+ + Phosphoenolpyruvate + UDP => Pyruvate + UTP in the cytosol. Pyruvate kinase(2) (EC 2.7.1.40), encoded by SGB_021__k141_25179_10.
- GDP + H+ + Phosphoenolpyruvate => GTP + Pyruvate in the cytosol. Pyruvate kinase(3) (EC 2.7.1.40), encoded by SGB_021__k141_25179_10.
- ADP + Reduced thioredoxin => DADP + H2O + Oxidized thioredoxin in the cytosol. Ribonucleoside-diphosphate reductase (ADP) (EC 1.17.4.1), encoded by SGB_021__k141_14180_2 or SGB_021__k141_16343_16 or SGB_021__k141_18055_3 or SGB_021__k141_2835_33 or SGB_021__k141_29097_18 or SGB_021__k141_48107_1 or SGB_021__k141_54383_12.
- ATP + DAMP <=> ADP + DADP in the cytosol. Deoxyadenylate kinase (EC 2.7.4.11, 2.7.4.13, 2.7.4.3), encoded by SGB_021__k141_36353_11 or SGB_021__k141_7179_3.
- ATP + DADP <=> ADP + DATP in the cytosol. Nucleoside-diphosphate kinase (ATP:dADP) (EC 2.7.4.6), encoded by SGB_021__k141_36353_11 or SGB_021__k141_57052_8 or SGB_021__k141_7179_3.
- DATP + H2O + H+ => DITP(4-) + Ammonium in the cytosol. DATP amine hydrolysis (spontaneous), spontaneous (no gene).
- DITP(4-) + H2O => DIMP C10H12N4O7P + H+ + Diphosphate in the cytosol. Nucleoside triphosphate pyrophosphorylase (ditp) (EC 3.6.1.-, 3.6.1.66), encoded by SGB_021__k141_18326_2.
- DIMP C10H12N4O7P + H2O => Deoxyinosine + Phosphate in the cytosol. 5'-nucleotidase (dIMP), encoded by SGB_021__k141_38218_8.
- DATP + H2O => DAMP + H+ + Diphosphate in the cytosol. Nucleoside triphosphate pyrophosphorylase (datp) (EC 3.6.1.19, 3.6.1.9), encoded by SGB_021__k141_33698_6.
- DAMP + H2O => Deoxyadenosine + Phosphate in the cytosol. 5'-nucleotidase (dAMP) (EC 3.1.3.5, 3.1.3.89), encoded by SGB_021__k141_20350_10 or SGB_021__k141_38218_8.
- GDP + Reduced thioredoxin => DGDP + H2O + Oxidized thioredoxin in the cytosol. Ribonucleoside-diphosphate reductase (GDP) (EC 1.17.4.1), encoded by SGB_021__k141_14180_2 or SGB_021__k141_16343_16 or SGB_021__k141_18055_3 or SGB_021__k141_2835_33 or SGB_021__k141_29097_18 or SGB_021__k141_48107_1 or SGB_021__k141_54383_12.
- ATP + DGMP <=> ADP + DGDP in the cytosol. Deoxyguanylate kinase (dGMP:ATP) (EC 2.7.4.12, 2.7.4.13, 2.7.4.8), encoded by SGB_021__k141_26572_4.
- ATP + DGDP <=> ADP + DGTP in the cytosol. Nucleoside-diphosphate kinase (ATP:dGDP) (EC 2.7.4.6), encoded by SGB_021__k141_36353_11 or SGB_021__k141_57052_8 or SGB_021__k141_7179_3.
- DGTP + H2O => DGMP + H+ + Diphosphate in the cytosol. Nucleoside triphosphate pyrophosphorylase (dgtp) (EC 3.6.1.-, 3.6.1.19, 3.6.1.9), encoded by SGB_021__k141_22422_2.
- DGMP + H2O => Deoxyguanosine + Phosphate in the cytosol. 5'-nucleotidase (dGMP) (EC 3.1.3.5, 3.1.3.89), encoded by SGB_021__k141_20350_10 or SGB_021__k141_38218_8.
- DGTP + H2O => Deoxyguanosine + Inorganic triphosphate in the cytosol. Nucleoside triphosphate tripolyhydrolase (EC 3.1.5.1), encoded by SGB_021__k141_45756_10.
- Reduced thioredoxin + UDP => DUDP + H2O + Oxidized thioredoxin in the cytosol. Ribonucleoside-diphosphate reductase (UDP) (EC 1.17.4.1), encoded by SGB_021__k141_14180_2 or SGB_021__k141_16343_16 or SGB_021__k141_18055_3 or SGB_021__k141_2835_33 or SGB_021__k141_29097_18 or SGB_021__k141_48107_1 or SGB_021__k141_54383_12.
- ATP + Reduced thioredoxin => DATP + H2O + Oxidized thioredoxin in the cytosol. Ribonucleoside triphosphate reductase  ATP (EC 1.17.4.2), encoded by SGB_021__k141_18055_3 or SGB_021__k141_54383_12.
- ATP + Flavodoxin (reduced) - obsolete => DATP + Flavodoxin (oxidized) - obsolete + H2O in the cytosol. Ribonucleoside-triphosphate reductase (ATP) (flavodoxin), encoded by SGB_021__k141_31727_13.
- GTP + Reduced thioredoxin => DGTP + H2O + Oxidized thioredoxin in the cytosol. Ribonucleoside triphosphate reductase  GTP (EC 1.17.4.2), encoded by SGB_021__k141_18055_3 or SGB_021__k141_54383_12.
- Flavodoxin (reduced) - obsolete + GTP => DGTP + Flavodoxin (oxidized) - obsolete + H2O in the cytosol. Ribonucleoside-triphosphate reductase (GTP) (flavodoxin), encoded by SGB_021__k141_31727_13.